A KEGG organism pathway
Organism: Microbacterium sp. che218 (Prokaryotes > Bacteria > Actinomycetota > Microbacterium)
Genes are placed on KEGG's reference pathway by orthology. The organism may not use every step.
Only part of this genome's gene assignments is listed here.

## Reaction sequence 1 (genes listed for only part of it)
Step 1: Phosphoenolpyruvate + D-Erythrose 4-phosphate => 2-Dehydro-3-deoxy-D-arabino-heptonate 7-phosphate. Reaction R01826.
Step 2: 2-Dehydro-3-deoxy-D-arabino-heptonate 7-phosphate => 3-Dehydroquinate. 2-Dehydro-3-deoxy-D-arabino-heptonate 7-phosphate <=> 3-Dehydroquinate + Orthophosphate (R03083, EC 4.2.3.4). Catalysed by 3-dehydroquinate synthase: aroB (CHE218_05840).
Step 3: 3-Dehydroquinate <=> 3-Dehydroshikimate. 3-Dehydroquinate <=> 3-Dehydroshikimate + H2O (R03084, EC 4.2.1.10). Catalysed by 3-dehydroquinate dehydratase II: aroQ (CHE218_05900).
Step 4: 3-Dehydroshikimate <=> Shikimate. Reaction R02413.
Step 5: Shikimate => Shikimate 3-phosphate. Reaction R02412.
Step 6: Shikimate 3-phosphate <=> 5-O-(1-Carboxyvinyl)-3-phosphoshikimate. Phosphoenolpyruvate + Shikimate 3-phosphate <=> Orthophosphate + 5-O-(1-Carboxyvinyl)-3-phosphoshikimate (R03460, EC 2.5.1.19). Catalysed by 3-phosphoshikimate 1-carboxyvinyltransferase: aroA (CHE218_12030).
Step 7: 5-O-(1-Carboxyvinyl)-3-phosphoshikimate => Chorismate. 5-O-(1-Carboxyvinyl)-3-phosphoshikimate <=> Chorismate + Orthophosphate (R01714, EC 4.2.3.5). Catalysed by chorismate synthase: aroC (CHE218_05820).

## Further reactions
  N-(5-Phospho-D-ribosyl)anthranilate <=> 1-(2-Carboxyphenylamino)-1-deoxy-D-ribulose 5-phosphate (R03509, EC 5.3.1.24). Catalysed by phosphoribosyl isomerase A: priA (CHE218_09930).
  Indoleglycerol phosphate <=> L-Tryptophan. L-Serine + Indoleglycerol phosphate <=> L-Tryptophan + D-Glyceraldehyde 3-phosphate + H2O (R02722, EC 4.2.1.20). Catalysed by tryptophan synthase alpha chain: trpA (CHE218_06210).
  Prephenate => Phenylpyruvate. Prephenate <=> Phenylpyruvate + H2O + CO2 (R01373, EC 4.2.1.51). Catalysed by prephenate dehydratase: pheA (CHE218_25630).
  Phenylpyruvate <=> L-Phenylalanine. L-Phenylalanine + 2-Oxoglutarate <=> Phenylpyruvate + L-Glutamate (R00694, EC 2.6.1.1). Catalysed by aspartate aminotransferase: CHE218_28890.
  3-(4-Hydroxyphenyl)pyruvate <=> L-Tyrosine. L-Tyrosine + 2-Oxoglutarate <=> 3-(4-Hydroxyphenyl)pyruvate + L-Glutamate (R00734, EC 2.6.1.1). Catalysed by aspartate aminotransferase: CHE218_28890.
  L-Arogenate => L-Phenylalanine. L-Arogenate <=> L-Phenylalanine + H2O + CO2 (R00691, EC 4.2.1.51). Catalysed by prephenate dehydratase: pheA.
  3-Dehydroshikimate => 3,4-Dihydroxybenzoate. 3-Dehydroshikimate <=> 3,4-Dihydroxybenzoate + H2O (R01627, EC 4.2.1.118). Catalysed by 3-dehydroshikimate dehydratase: qsuB (CHE218_05890).
  Indoleglycerol phosphate <=> Indole. Indoleglycerol phosphate <=> Indole + D-Glyceraldehyde 3-phosphate (R02340, EC 4.2.1.20). Catalysed by tryptophan synthase alpha chain: trpA.
  Indole => L-Tryptophan. L-Serine + Indole <=> L-Tryptophan + H2O (R00674, EC 4.2.1.20). Catalysed by tryptophan synthase alpha chain: trpA.

Name of this pathway: Phenylalanine, tyrosine and tryptophan biosynthesis - Microbacterium sp. che218
KEGG pathway micm00400
Class: Metabolism > Amino acid metabolism

## Modules complete in this genome
  Shikimate pathway, phosphoenolpyruvate + erythrose-4P => chorismate (M00022)
